AGORA2 Helicobacter pylori India7: Phenylalanine metabolism
Organism: Helicobacter pylori India7
10 reactions and 12 genes.
Reactions are grouped by the subsystem they have in other AGORA2 strains.

1. 3-deoxy-D-arabino-heptulosonate 7-phosphate synthetase, EC 4.1.2.15
   D-Erythrose 4-phosphate + H2O + Phosphoenolpyruvate → 2-Dehydro-3-deoxy-D-arabino-heptonate 7-phosphate + phosphate  (cytoplasm)
   Genes: HPIN_RS00660 and unknown genes
   MetaNetX MNXR1486

2. 3-dehydroquinate synthase, EC 4.2.3.4
   2-Dehydro-3-deoxy-D-arabino-heptonate 7-phosphate → 3-Dehydroquinate + phosphate  (cytoplasm)
   Genes: HPIN_RS01280 or WP_001156142.1
   MetaNetX MNXR1594

3. 3-dehydroquinate dehydratase, irreversible, EC 4.2.1.10
   3-Dehydroquinate → 3-Dehydroshikimate + H2O  (cytoplasm)
   Genes: HPIN_RS01880 or aroQ
   MetaNetX MNXR55233

4. shikimate dehydrogenase, EC 1.1.1.25
   3-Dehydroshikimate + H+ + NADPH ⇌ NADP+ + Shikimate  (cytoplasm)
   Genes: HPIN_RS06320 or WP_000769650.1
   MetaNetX MNXR55917

5. shikimate kinase, EC 2.7.1.71
   ATP + Shikimate → ADP + H+ + Shikimate 5-phosphate  (cytoplasm)
   Genes: 907238.3.155_1.peg
   MetaNetX MNXR4842

6. 3-phosphoshikimate 1-carboxyvinyltransferase, EC 2.5.1.19
   Phosphoenolpyruvate + Shikimate 5-phosphate ⇌ 5-O-(1-Carboxyvinyl)-3-phosphoshikimate + phosphate  (cytoplasm)
   Genes: 907238.3.1034_6.peg
   MetaNetX MNXR4464

7. chorismate synthase, EC 4.2.3.5
   5-O-(1-Carboxyvinyl)-3-phosphoshikimate → chorismate + phosphate  (cytoplasm)
   Genes: 907238.3.666_9.peg
   MetaNetX MNXR1160

8. chorismate mutase, EC 5.4.99.5
   chorismate → Prephenate  (cytoplasm)
   Genes: 907238.3.264_10.peg or 907238.3.656_10_21.peg
   MetaNetX MNXR1159

9. L-arogenate:2-oxoglutarate aminotransferase, EC 2.6.1.57
   L-Arogenate + Oxaloacetate ⇌ L-aspartate + Prephenate  (cytoplasm)
   Genes: 907238.3.656_10_21.peg
   MetaNetX MNXR8691

10. Phenylalanine Transaminase, EC 2.6.1.1, 2.6.1.42, 2.6.1.5, 2.6.1.57, 2.6.1.58, 2.6.1.9
   2-Oxoglutarate + L-phenylalanine ⇌ L-glutamate + keto-phenylpyruvate  (cytoplasm)
   Genes: 907238.3.656_10_21.peg
   Rhea 25155; KEGG R00694; MetaNetX MNXR102631